Tryptophan metabolism in an organism or community that the file does not name
Subsystem of GEM_ADVE_OB3b_pMMO_RA (junwony/OB3b_GEM), a genome-scale metabolic model of an organism or community that the file does not name. It holds 3 reactions and 3 genes.
The model file names no subsystems; reactions are grouped by the subsystem or pathway that their identifiers have in BiGG, VMH, KEGG or MetaCyc, so a group may be only a fragment of its pathway.

- L-Tryptophan + H+ => CO2 + Tryptamine in the cytosol. L-Tryptophan decarboxy-lyase (EC 4.1.1.28, 4.1.1.105), encoded by ADVE02_v2_12155 and ADVE02_v2_12593. Rhea 30340, 30342; KEGG R00685; MetaNetX MNXR101250.
- H2O + L-Tryptophan => NH3 + Pyruvate + indol in the cytosol. L-tryptophan indole-lyase (deaminating; pyruvate-forming) (EC 4.1.99.1), encoded by ADVE02_v2_13213. Rhea 19556, 19554; KEGG R00673; MetaNetX MNXR104941.
- H+ + Indolepyruvate => CO2 + Indoleacetaldehyde in the cytosol. 3-(indol-3-yl)pyruvate carboxy-lyase [(2-indol-3-yl)acetaldehyde-forming] (EC 4.1.1.43, 4.1.1.74), encoded by ADVE02_v2_12155 and ADVE02_v2_12593. Rhea 18020, 18018; KEGG R01974; MetaNetX MNXR139994, MNXR100837.